A KEGG organism pathway
Organism: Burkholderia pseudomallei BPC006 (Prokaryotes > Bacteria > Betaproteobacteria > Burkholderia)
Genes are placed on KEGG's reference pathway by orthology. The organism may not use every step.

Reaction sequence 1:
1. L-Leucine <=> 4-Methyl-2-oxopentanoate. L-Leucine + 2-Oxoglutarate <=> 4-Methyl-2-oxopentanoate + L-Glutamate (R01090, EC 2.6.1.42). Catalysed by branched-chain amino acid aminotransferase: BPC006_II2421, BPC006_I0824.
2. 4-Methyl-2-oxopentanoate + Enzyme N6-(lipoyl)lysine => [Dihydrolipoyllysine-residue (2-methylpropanoyl)transferase] S-(3-methylbutanoyl)dihydrolipoyllysine. 4-Methyl-2-oxopentanoate + Thiamin diphosphate <=> 3-Methyl-1-hydroxybutyl-ThPP + CO2 (R07601, EC 1.2.4.4). Catalysed by 2-oxoisovalerate dehydrogenase E1 component subunit alpha: BPC006_II3014; 2-oxoisovalerate dehydrogenase E1 component subunit beta: BPC006_II3013. Then: 3-Methyl-1-hydroxybutyl-ThPP + Enzyme N6-(lipoyl)lysine <=> [Dihydrolipoyllysine-residue (2-methylpropanoyl)transferase] S-(3-methylbutanoyl)dihydrolipoyllysine + Thiamin diphosphate (R07602, EC 1.2.4.4). Catalysed by 2-oxoisovalerate dehydrogenase E1 component subunit alpha: BPC006_II3014; 2-oxoisovalerate dehydrogenase E1 component subunit beta: BPC006_II3013.
3. [Dihydrolipoyllysine-residue (2-methylpropanoyl)transferase] S-(3-methylbutanoyl)dihydrolipoyllysine => 3-Methylbutanoyl-CoA + Enzyme N6-(dihydrolipoyl)lysine. 3-Methylbutanoyl-CoA + Enzyme N6-(dihydrolipoyl)lysine <=> CoA + [Dihydrolipoyllysine-residue (2-methylpropanoyl)transferase] S-(3-methylbutanoyl)dihydrolipoyllysine (R04097, EC 2.3.1.168). Catalysed by 2-oxoisovalerate dehydrogenase E2 component (dihydrolipoyl transacylase): BPC006_II3012.
4. Enzyme N6-(dihydrolipoyl)lysine => Enzyme N6-(lipoyl)lysine. Enzyme N6-(dihydrolipoyl)lysine + NAD+ <=> Enzyme N6-(lipoyl)lysine + NADH + H+ (R07618, EC 1.8.1.4). Catalysed by dihydrolipoyl dehydrogenase: BPC006_I1824, BPC006_I2708, BPC006_II3011.
5. From the product of step 3: 3-Methylbutanoyl-CoA => 3-Methylcrotonyl-CoA. 3-Methylbutanoyl-CoA + FAD <=> 3-Methylcrotonyl-CoA + FADH2 (R04095, EC 1.3.8.4, 1.3.8.7). Catalysed by acyl-CoA dehydrogenase: BPC006_I0643, BPC006_II2736, BPC006_I1366, BPC006_I0527, BPC006_II2479; isovaleryl-CoA dehydrogenase: BPC006_II1942.
6. 3-Methylcrotonyl-CoA => 3-Methylglutaconyl-CoA. ATP + 3-Methylcrotonyl-CoA + HCO3- <=> ADP + Orthophosphate + 3-Methylglutaconyl-CoA (R04138, EC 6.4.1.4). Catalysed by 3-methylcrotonyl-CoA carboxylase alpha subunit: BPC006_II1939; 3-methylcrotonyl-CoA carboxylase beta subunit: BPC006_II1941.
7. 3-Methylglutaconyl-CoA <=> (S)-3-Hydroxy-3-methylglutaryl-CoA. (S)-3-Hydroxy-3-methylglutaryl-CoA <=> 3-Methylglutaconyl-CoA + H2O (R02085, EC 4.2.1.18). Catalysed by methylglutaconyl-CoA hydratase: BPC006_II1940.
8. (S)-3-Hydroxy-3-methylglutaryl-CoA => Acetoacetate. (S)-3-Hydroxy-3-methylglutaryl-CoA <=> Acetyl-CoA + Acetoacetate (R01360, EC 4.1.3.4). Catalysed by hydroxymethylglutaryl-CoA lyase: BPC006_I0351.

Further reactions:
3-Methyl-2-oxobutanoic acid + Thiamin diphosphate => 2-Methyl-1-hydroxypropyl-ThPP. 3-Methyl-2-oxobutanoic acid + Thiamin diphosphate <=> 2-Methyl-1-hydroxypropyl-ThPP + CO2 (R07599, EC 1.2.4.4). Catalysed by 2-oxoisovalerate dehydrogenase E1 component subunit alpha: BPC006_II3014; 2-oxoisovalerate dehydrogenase E1 component subunit beta: BPC006_II3013.
2-Methyl-1-hydroxypropyl-ThPP + Enzyme N6-(lipoyl)lysine <=> [Dihydrolipoyllysine-residue (2-methylpropanoyl)transferase] S-(2-methylpropanoyl)dihydrolipoyllysine + Thiamin diphosphate (R07600, EC 1.2.4.4). Catalysed by 2-oxoisovalerate dehydrogenase E1 component subunit alpha: BPC006_II3014; 2-oxoisovalerate dehydrogenase E1 component subunit beta: BPC006_II3013.
(S)-3-Methyl-2-oxopentanoic acid + Thiamin diphosphate => 2-Methyl-1-hydroxybutyl-ThPP. (S)-3-Methyl-2-oxopentanoic acid + Thiamin diphosphate <=> 2-Methyl-1-hydroxybutyl-ThPP + CO2 (R07603, EC 1.2.4.4). Catalysed by 2-oxoisovalerate dehydrogenase E1 component subunit alpha: BPC006_II3014; 2-oxoisovalerate dehydrogenase E1 component subunit beta: BPC006_II3013.
Enzyme N6-(lipoyl)lysine + 2-Methyl-1-hydroxybutyl-ThPP => [Dihydrolipoyllysine-residue (2-methylpropanoyl)transferase] S-(2-methylbutanoyl)dihydrolipoyllysine + Thiamin diphosphate. 2-Methyl-1-hydroxybutyl-ThPP + Enzyme N6-(lipoyl)lysine <=> [Dihydrolipoyllysine-residue (2-methylpropanoyl)transferase] S-(2-methylbutanoyl)dihydrolipoyllysine + Thiamin diphosphate (R07604, EC 1.2.4.4). Catalysed by 2-oxoisovalerate dehydrogenase E1 component subunit alpha: BPC006_II3014; 2-oxoisovalerate dehydrogenase E1 component subunit beta: BPC006_II3013.
[Dihydrolipoyllysine-residue (2-methylpropanoyl)transferase] S-(2-methylbutanoyl)dihydrolipoyllysine => (S)-2-Methylbutanoyl-CoA + Enzyme N6-(dihydrolipoyl)lysine. (S)-2-Methylbutanoyl-CoA + Enzyme N6-(dihydrolipoyl)lysine <=> CoA + [Dihydrolipoyllysine-residue (2-methylpropanoyl)transferase] S-(2-methylbutanoyl)dihydrolipoyllysine (R03174, EC 2.3.1.168). Catalysed by 2-oxoisovalerate dehydrogenase E2 component (dihydrolipoyl transacylase): BPC006_II3012.
(S)-2-Methylbutanoyl-CoA => 2-Methylbut-2-enoyl-CoA. (S)-2-Methylbutanoyl-CoA + Acceptor <=> 2-Methylbut-2-enoyl-CoA + Reduced acceptor (R03172, EC 1.3.8.7). Catalysed by acyl-CoA dehydrogenase: BPC006_I0643, BPC006_II2736, BPC006_I1366, BPC006_I0527, BPC006_II2479.
2-Methylbut-2-enoyl-CoA => (2S,3S)-3-Hydroxy-2-methylbutanoyl-CoA. (2S,3S)-3-Hydroxy-2-methylbutanoyl-CoA <=> 2-Methylbut-2-enoyl-CoA + H2O (R04204, EC 4.2.1.17). Catalysed by enoyl-CoA hydratase: BPC006_I3625; 3-hydroxyacyl-CoA dehydrogenase / enoyl-CoA hydratase / 3-hydroxybutyryl-CoA epimerase: BPC006_I0072.
(2S,3S)-3-Hydroxy-2-methylbutanoyl-CoA <=> 2-Methylacetoacetyl-CoA. (2S,3S)-3-Hydroxy-2-methylbutanoyl-CoA + NAD+ <=> 2-Methylacetoacetyl-CoA + NADH + H+ (R04203, EC 1.1.1.35). Catalysed by 3-hydroxyacyl-CoA dehydrogenase / enoyl-CoA hydratase / 3-hydroxybutyryl-CoA epimerase: BPC006_I0072.
2-Methylacetoacetyl-CoA => Propanoyl-CoA + Acetyl-CoA. Propanoyl-CoA + Acetyl-CoA <=> CoA + 2-Methylacetoacetyl-CoA (R00927, EC 2.3.1.16). Catalysed by acetyl-CoA acyltransferase: BPC006_I0684.
Acetyl-CoA <=> Acetoacetyl-CoA. 2 Acetyl-CoA <=> CoA + Acetoacetyl-CoA (R00238, EC 2.3.1.16, 2.3.1.9). Catalysed by acetyl-CoA C-acetyltransferase: BPC006_I0071, BPC006_I2241, BPC006_I2247, BPC006_I0403, BPC006_I2374; acetyl-CoA acyltransferase: BPC006_I0684.
[Dihydrolipoyllysine-residue (2-methylpropanoyl)transferase] S-(2-methylpropanoyl)dihydrolipoyllysine => 2-Methylpropanoyl-CoA + Enzyme N6-(dihydrolipoyl)lysine. 2-Methylpropanoyl-CoA + Enzyme N6-(dihydrolipoyl)lysine <=> CoA + [Dihydrolipoyllysine-residue (2-methylpropanoyl)transferase] S-(2-methylpropanoyl)dihydrolipoyllysine (R02662, EC 2.3.1.168). Catalysed by 2-oxoisovalerate dehydrogenase E2 component (dihydrolipoyl transacylase): BPC006_II3012.
2-Methylpropanoyl-CoA => 2-Methylprop-2-enoyl-CoA. 2-Methylpropanoyl-CoA + Acceptor <=> 2-Methylprop-2-enoyl-CoA + Reduced acceptor (R02661, EC 1.3.8.7). Catalysed by acyl-CoA dehydrogenase: BPC006_I0643, BPC006_II2736, BPC006_I1366, BPC006_I0527, BPC006_II2479.
2-Methylprop-2-enoyl-CoA => (S)-3-Hydroxyisobutyryl-CoA. 2-Methylprop-2-enoyl-CoA + H2O <=> (S)-3-Hydroxyisobutyryl-CoA (R04224, EC 4.2.1.17). Catalysed by enoyl-CoA hydratase: BPC006_I3625; 3-hydroxyacyl-CoA dehydrogenase / enoyl-CoA hydratase / 3-hydroxybutyryl-CoA epimerase: BPC006_I0072.
(S)-3-Hydroxyisobutyrate <=> (S)-Methylmalonate semialdehyde. (S)-3-Hydroxyisobutyrate + NAD+ <=> (S)-Methylmalonate semialdehyde + NADH + H+ (R05066, EC 1.1.1.31). Catalysed by 3-hydroxyisobutyrate dehydrogenase: BPC006_II0876, BPC006_II3001.
(S)-Methylmalonate semialdehyde => Methylmalonate. (S)-Methylmalonate semialdehyde + NAD+ + H2O <=> Methylmalonate + NADH + H+ (R03869, EC 1.2.1.3). Catalysed by aldehyde dehydrogenase (NAD+): BPC006_I1073, BPC006_I2229.
3-Methylcrotonyl-CoA <=> 3-Hydroxyisovaleryl-CoA. 3-Hydroxyisovaleryl-CoA <=> 3-Methylcrotonyl-CoA + H2O (R04137, EC 4.2.1.17). Catalysed by enoyl-CoA hydratase: BPC006_I3625; 3-hydroxyacyl-CoA dehydrogenase / enoyl-CoA hydratase / 3-hydroxybutyryl-CoA epimerase: BPC006_I0072.
Acetoacetate <=> Acetoacetyl-CoA. Succinyl-CoA + Acetoacetate <=> Succinate + Acetoacetyl-CoA (R00410, EC 2.8.3.5). Catalysed by 3-oxoacid CoA-transferase subunit A: BPC006_I1771; 3-oxoacid CoA-transferase subunit B: BPC006_I1772.
L-Valine <=> 3-Methyl-2-oxobutanoic acid. L-Valine + 2-Oxoglutarate <=> 3-Methyl-2-oxobutanoic acid + L-Glutamate (R01214, EC 2.6.1.42). Catalysed by branched-chain amino acid aminotransferase: BPC006_II2421, BPC006_I0824.
2-Methyl-3-oxopropanoate => Propanoyl-CoA. 2-Methyl-3-oxopropanoate + CoA + NAD+ <=> Propanoyl-CoA + CO2 + NADH + H+ (R00922, EC 1.2.1.27). Catalysed by malonate-semialdehyde dehydrogenase (acetylating) / methylmalonate-semialdehyde dehydrogenase: BPC006_I4104, BPC006_II1044, BPC006_II0875.
L-Isoleucine <=> (S)-3-Methyl-2-oxopentanoic acid. L-Isoleucine + 2-Oxoglutarate <=> (S)-3-Methyl-2-oxopentanoic acid + L-Glutamate (R02199, EC 2.6.1.42). Catalysed by branched-chain amino acid aminotransferase: BPC006_II2421, BPC006_I0824.
L-3-Aminoisobutanoate <=> (S)-Methylmalonate semialdehyde. L-Alanine + (S)-Methylmalonate semialdehyde <=> Pyruvate + L-3-Aminoisobutanoate (R04187, EC 2.6.1.18). Catalysed by beta-alanine--pyruvate transaminase: BPC006_I3144, BPC006_II1043.

Compounds on the reference map, across all species:
Acetyl-CoA; Thiamin diphosphate; Succinyl-CoA; Propanoyl-CoA; L-Leucine; 3-Methyl-2-oxobutanoic acid; Acetoacetate; L-Valine; 4-Methyl-2-oxopentanoate; Acetoacetyl-CoA; 2-Methyl-3-oxopropanoate; (S)-3-Hydroxy-3-methylglutaryl-CoA; L-Isoleucine; 2-Methylpropanoyl-CoA; (S)-3-Methyl-2-oxopentanoic acid; (S)-Methylmalonyl-CoA; (R)-3-Amino-2-methylpropanoate; (R)-Methylmalonyl-CoA; Methylmalonate; 3-Methylbutanoyl-CoA; 3-Methylcrotonyl-CoA; 3-Methylglutaconyl-CoA; L-3-Aminoisobutanoate; 2-Methylacetoacetyl-CoA; 2-Methylbut-2-enoyl-CoA; 2-Methylprop-2-enoyl-CoA; (2S,3S)-3-Hydroxy-2-methylbutanoyl-CoA; Branched chain fatty acid; 3-Hydroxyisovaleryl-CoA; (S)-3-Hydroxyisobutyryl-CoA; (S)-3-Hydroxyisobutyrate; (S)-Methylmalonate semialdehyde; Enzyme N6-(lipoyl)lysine; Enzyme N6-(dihydrolipoyl)lysine; 3-Methyl-1-hydroxybutyl-ThPP; [Dihydrolipoyllysine-residue (2-methylpropanoyl)transferase] S-(3-methylbutanoyl)dihydrolipoyllysine; 2-Methyl-1-hydroxypropyl-ThPP; [Dihydrolipoyllysine-residue (2-methylpropanoyl)transferase] S-(2-methylpropanoyl)dihydrolipoyllysine; 2-Methyl-1-hydroxybutyl-ThPP; [Dihydrolipoyllysine-residue (2-methylpropanoyl)transferase] S-(2-methylbutanoyl)dihydrolipoyllysine; (S)-2-Methylbutanoyl-CoA; 3-Hydroxyisovalerate

Name of this pathway: Valine, leucine and isoleucine degradation - Burkholderia pseudomallei BPC006
KEGG pathway bpq00280
Class: Metabolism > Amino acid metabolism

Modules complete in this genome:
Leucine degradation, leucine => acetoacetate + acetyl-CoA (M00036)

Related pathways:
Citrate cycle (TCA cycle); Pyrimidine metabolism; Valine, leucine and isoleucine biosynthesis; Propanoate metabolism; Terpenoid backbone biosynthesis
